Pathway: Metabolic pathways - Pteropus vampyrus (large flying fox) (part 8 of 14)
KEGG pathway pvp01100
Organism: Pteropus vampyrus (large flying fox) (Eukaryotes > Animals > Mammals > Chiroptera)
Genes are placed on KEGG's reference pathway by orthology. The organism may not use every step.

Further reactions
- beta-Alanine <=> Carnosine. Carnosine + H2O <=> beta-Alanine + L-Histidine (R01166, EC 3.4.13.18, 3.4.13.20). Catalysed by beta-Ala-His dipeptidase: CNDP1 (105296966); cytosolic nonspecific dipeptidase: CNDP2 (105296956).
- beta-Alanine + N(pi)-Methyl-L-histidine <=> beta-Alanyl-N(pi)-methyl-L-histidine. ATP + N(pi)-Methyl-L-histidine + beta-Alanine <=> ADP + Orthophosphate + beta-Alanyl-N(pi)-methyl-L-histidine (R03286, EC 6.3.2.11). Catalysed by carnosine synthase: CARNS1.
- beta-Alanine + N(pi)-Methyl-L-histidine <=> beta-Alanyl-N(pi)-methyl-L-histidine. beta-Alanyl-N(pi)-methyl-L-histidine + H2O <=> beta-Alanine + N(pi)-Methyl-L-histidine (R03288, EC 3.4.13.20). Catalysed by beta-Ala-His dipeptidase: CNDP1.
- 3-Oxopropanoate <=> beta-Alanine. beta-Alanine + 2-Oxoglutarate <=> 3-Oxopropanoate + L-Glutamate (R00908, EC 2.6.1.19). Catalysed by 4-aminobutyrate aminotransferase / (S)-3-amino-2-methylpropionate transaminase: ABAT.
- Propanoyl-CoA <=> (S)-Methylmalonyl-CoA. (S)-Methylmalonyl-CoA <=> Propanoyl-CoA + CO2 (R00923, EC 4.1.1.-). Catalysed by ethylmalonyl-CoA/methylmalonyl-CoA decarboxylase: ECHDC1 (105291145).
- Methylmalonate <=> (R)-Methylmalonyl-CoA. Methylmalonate + CoA + ATP <=> (R)-Methylmalonyl-CoA + AMP + Diphosphate (R03383, EC 6.2.1.-). Catalysed by malonyl-CoA/methylmalonyl-CoA synthetase: ACSF3 (105299907).
- Propanoyl-CoA <=> 2-Methylacetoacetyl-CoA. Propanoyl-CoA + Acetyl-CoA <=> CoA + 2-Methylacetoacetyl-CoA (R00927, EC 2.3.1.16). Catalysed by acetyl-CoA acyltransferase 2: ACAA2; acetyl-CoA acyltransferase: HADHB; acetyl-CoA acyltransferase 1: ACAA1.
- Propanoyl-CoA <=> Enzyme N6-(S-propyldihydrolipoyl)lysine. Propanoyl-CoA + Enzyme N6-(dihydrolipoyl)lysine <=> CoA + Enzyme N6-(S-propyldihydrolipoyl)lysine (R10998, EC 2.3.1.168). Catalysed by 2-oxoisovalerate dehydrogenase E2 component (dihydrolipoyl transacylase): DBT.
- 2,5-Dichloro-4-oxohex-2-enedioate <=> 2,5-Dichloro-carboxymethylenebut-2-en-4-olide. 2,5-Dichloro-carboxymethylenebut-2-en-4-olide + H2O <=> 2,5-Dichloro-4-oxohex-2-enedioate (R06835, EC 3.1.1.45). Catalysed by carboxymethylenebutenolidase: CMBL (105299584).
- L-Glutamate <=> L-Glutamine. L-Glutamine + H2O <=> L-Glutamate + Ammonia (R00256, EC 3.5.1.2, 6.3.5.5). Catalysed by glutaminase: GLS (105289319), GLS2 (105302571); carbamoyl-phosphate synthase / aspartate carbamoyltransferase / dihydroorotase: CAD.
- 2-Oxoglutaramate <=> 2-Oxoglutarate. 2-Oxoglutaramate + H2O <=> 2-Oxoglutarate + Ammonia (R00269, EC 3.5.1.3). Catalysed by omega-amidase: NIT2 (105288312).
- L-Glutamate <=> (S)-1-Pyrroline-5-carboxylate. (S)-1-Pyrroline-5-carboxylate + NAD+ + 2 H2O <=> L-Glutamate + NADH + H+ (R00707, EC 1.2.1.88). Catalysed by 1-pyrroline-5-carboxylate dehydrogenase: ALDH4A1.
- 2-Oxoglutarate <=> L-Glutamate. L-Glutamate + NAD+ + H2O <=> 2-Oxoglutarate + Ammonia + NADH + H+ (R00243, EC 1.4.1.3). Catalysed by glutamate dehydrogenase (NAD(P)+): GLUD1.
- Glycine + 2-Oxoglutarate <=> Glyoxylate + L-Glutamate. Glycine + H2O + Oxygen <=> Glyoxylate + Ammonia + Hydrogen peroxide (R00366, EC 1.4.3.3). Catalysed by D-amino-acid oxidase: DAO (105303956).
- Glyoxylate <=> Glycolate. Glycolate + NADP+ <=> Glyoxylate + NADPH + H+ (R00465, EC 1.1.1.79). Catalysed by glyoxylate/hydroxypyruvate reductase: GRHPR.
- Glyoxylate <=> (4R)-4-Hydroxy-2-oxoglutarate. (4R)-4-Hydroxy-2-oxoglutarate <=> Pyruvate + Glyoxylate (R00471, EC 4.1.3.16). Catalysed by 4-hydroxy-2-oxoglutarate aldolase: HOGA1 (105301380).
- (4R)-4-Hydroxy-2-oxoglutarate <=> L-erythro-4-Hydroxyglutamate. L-erythro-4-Hydroxyglutamate + 2-Oxoglutarate <=> (4R)-4-Hydroxy-2-oxoglutarate + L-Glutamate (R05052, EC 2.6.1.1). Catalysed by aspartate aminotransferase, cytoplasmic: GOT1L1, GOT1; aspartate aminotransferase, mitochondrial: GOT2.
- L-erythro-4-Hydroxyglutamate <=> L-1-Pyrroline-3-hydroxy-5-carboxylate. L-1-Pyrroline-3-hydroxy-5-carboxylate + NAD+ + 2 H2O <=> L-erythro-4-Hydroxyglutamate + NADH + H+ (R04444, EC 1.2.1.88). Catalysed by 1-pyrroline-5-carboxylate dehydrogenase: ALDH4A1.
- L-erythro-4-Hydroxyglutamate <=> L-1-Pyrroline-3-hydroxy-5-carboxylate. L-1-Pyrroline-3-hydroxy-5-carboxylate + NADP+ + 2 H2O <=> L-erythro-4-Hydroxyglutamate + NADPH + H+ (R04445, EC 1.2.1.88). Catalysed by 1-pyrroline-5-carboxylate dehydrogenase: ALDH4A1.
- L-erythro-4-Hydroxyglutamate <=> L-4-Hydroxyglutamate semialdehyde. L-erythro-4-Hydroxyglutamate + NADH + H+ <=> L-4-Hydroxyglutamate semialdehyde + NAD+ + H2O (R05051, EC 1.2.1.88). Catalysed by 1-pyrroline-5-carboxylate dehydrogenase: ALDH4A1.
- Pyridoxine <=> Pyridoxine phosphate. ATP + Pyridoxine <=> ADP + Pyridoxine phosphate (R01909, EC 2.7.1.35). Catalysed by pyridoxine kinase: PDXK (105305383).
- Pyridoxine <=> Pyridoxine phosphate. Pyridoxine + Orthophosphate <=> Pyridoxine phosphate + H2O (R01911, EC 3.1.3.74). Catalysed by pyridoxal phosphatase: PDXP (105311619); pyridoxal phosphate phosphatase PHOSPHO2: PHOSPHO2 (105290596).
- Hydroxypyruvate <=> 2-Hydroxy-3-oxopropanoate (R01394, EC 5.3.1.22). Catalysed by hydroxypyruvate isomerase: HYI (105297090).
- Glycine <=> L-2-Amino-3-oxobutanoic acid. Acetyl-CoA + Glycine <=> CoA + L-2-Amino-3-oxobutanoic acid (R00371, EC 2.3.1.29). Catalysed by glycine C-acetyltransferase: GCAT (105288314).
- L-Threonine <=> L-2-Amino-3-oxobutanoic acid. L-Threonine + NAD+ <=> L-2-Amino-3-oxobutanoic acid + NADH + H+ (R01465, EC 1.1.1.103). Catalysed by threonine 3-dehydrogenase: 111739115.
- L-Aspartate <=> N-Acetyl-L-aspartate. Acetyl-CoA + L-Aspartate <=> CoA + N-Acetyl-L-aspartate (R00487, EC 2.3.1.17). Catalysed by aspartate N-acetyltransferase: ASPNAT (105301860).
- L-Aspartate <=> N-Acetyl-L-aspartate. N-Acetyl-L-aspartate + H2O <=> Acetate + L-Aspartate (R00488, EC 3.5.1.15). Catalysed by aspartoacylase: ASPA (105291821).
- D-Aspartate <=> Oxaloacetate. D-Aspartate + H2O + Oxygen <=> Oxaloacetate + Ammonia + Hydrogen peroxide (R00359, EC 1.4.3.1). Catalysed by D-aspartate oxidase: DDO (105295235).
- Acetate <=> Acetyl-CoA. Acetyl-CoA + H2O <=> CoA + Acetate (R00227, EC 3.1.2.1). Catalysed by acetyl-CoA hydrolase: ACOT12 (105304674).
- Acetate <=> Acetyl adenylate. ATP + Acetate <=> Diphosphate + Acetyl adenylate (R00316, EC 6.2.1.1). Catalysed by acetyl-CoA synthetase: ACSS1, ACSS2.
- Acetyl adenylate <=> Acetyl-CoA. Acetyl adenylate + CoA <=> AMP + Acetyl-CoA (R00236, EC 6.2.1.1). Catalysed by acetyl-CoA synthetase: ACSS1, ACSS2.
- Acetaldehyde <=> Acetate. Acetaldehyde + NAD+ + H2O <=> Acetate + NADH + H+ (R00710, EC 1.2.1.3). Catalysed by aldehyde dehydrogenase (NAD+): ALDH2, ALDH3A2, ALDH16A1, 105310579; aldehyde dehydrogenase family 9 member A1: ALDH9A1; aldehyde dehydrogenase family 7 member A1: ALDH7A1.
- Acetaldehyde <=> Acetate. Acetaldehyde + NADP+ + H2O <=> Acetate + NADPH + H+ (R00711, EC 1.2.1.5). Catalysed by aldehyde dehydrogenase (NAD(P)+): ALDH3A1, ALDH3B2.
- Pyruvate <=> (R)-Lactate. (R)-Lactate + 2 Ferricytochrome c <=> Pyruvate + 2 Ferrocytochrome c + 2 H+ (R00197, EC 1.1.2.4). Catalysed by D-lactate dehydrogenase (cytochrome): LDHD (105305352).
- Acetyl phosphate <=> Acetate. Acetyl phosphate + H2O <=> Acetate + Orthophosphate (R00317, EC 3.6.1.7). Catalysed by acylphosphatase: ACYP2 (105294660), ACYP1 (105299215).
- Pyruvate <=> Acetyl-CoA. Pyruvate + CoA + NAD+ <=> Acetyl-CoA + CO2 + NADH + H+ (R00209, EC 1.2.1.104). Catalysed by pyruvate dehydrogenase E1 component subunit alpha: PDHA2 (105289542), PDHA1 (105294027); pyruvate dehydrogenase E1 component subunit beta: PDHB (105299839); dihydrolipoyl dehydrogenase: DLD; pyruvate dehydrogenase E2 component (dihydrolipoyllysine-residue acetyltransferase): DLAT (105295637).
- Pyruvate <=> (S)-Lactate. (S)-Lactate + NAD+ <=> Pyruvate + NADH + H+ (R00703, EC 1.1.1.27). Catalysed by L-lactate dehydrogenase: 105293843, LDHA (105303903), 105303904, LDHB (105306536).
- Pyruvate <=> L-Cysteine. L-Cysteine + H2O <=> Hydrogen sulfide + Pyruvate + Ammonia (R00782, EC 4.4.1.1, 4.4.1.13). Catalysed by kynurenine---oxoglutarate transaminase / cysteine-S-conjugate beta-lyase / glutamine---phenylpyruvate transaminase: KYAT3, KYAT1; cystathionine gamma-lyase: CTH.
- L-Cystine <=> Thiocysteine. L-Cystine + H2O <=> Pyruvate + Ammonia + Thiocysteine (R02408, EC 4.4.1.1, 4.4.1.13). Catalysed by kynurenine---oxoglutarate transaminase / cysteine-S-conjugate beta-lyase / glutamine---phenylpyruvate transaminase: KYAT3, KYAT1; cystathionine gamma-lyase: CTH.
- L-Cysteate <=> 3-Sulfopyruvate. L-Cysteate + 2-Oxoglutarate <=> 3-Sulfopyruvate + L-Glutamate (R02433, EC 2.6.1.1). Catalysed by aspartate aminotransferase, cytoplasmic: GOT1L1, GOT1; aspartate aminotransferase, mitochondrial: GOT2.
- Pyruvate <=> Mercaptopyruvate. Mercaptopyruvate + Thioredoxin <=> Hydrogen sulfide + Pyruvate + Thioredoxin disulfide (R03105, EC 2.8.1.2). Catalysed by thiosulfate/3-mercaptopyruvate sulfurtransferase: TST (105288308), MPST (105311425).
- Mercaptopyruvate <=> L-Cysteine. L-Cysteine + 2-Oxoglutarate <=> Mercaptopyruvate + L-Glutamate (R00895, EC 2.6.1.3). Catalysed by cysteine transaminase: CISD1 (105293461).
- 3-Sulfinylpyruvate <=> 3-Sulfino-L-alanine. 3-Sulfino-L-alanine + 2-Oxoglutarate <=> 3-Sulfinylpyruvate + L-Glutamate (R02619, EC 2.6.1.1). Catalysed by aspartate aminotransferase, cytoplasmic: GOT1L1, GOT1; aspartate aminotransferase, mitochondrial: GOT2.
- 3-Sulfino-L-alanine <=> L-Cysteine. L-Cysteine + Oxygen <=> 3-Sulfino-L-alanine (R00893, EC 1.13.11.20). Catalysed by cysteine dioxygenase: CDO1 (105290849).
- L-Cysteine + [Enzyme]-cysteine <=> [Enzyme]-S-sulfanylcysteine. [Enzyme]-cysteine + L-Cysteine <=> [Enzyme]-S-sulfanylcysteine + L-Alanine (R07460, EC 2.8.1.7). Catalysed by cysteine desulfurase: NFS1 (105304317).
- 3-Sulfino-L-alanine <=> Hypotaurine. 3-Sulfino-L-alanine <=> Hypotaurine + CO2 (R02466, EC 4.1.1.15, 4.1.1.29). Catalysed by glutamate decarboxylase: GAD1, GAD2; sulfinoalanine decarboxylase / aspartate 1-decarboxylase: GADL1, CSAD.
- Taurine <=> L-Cysteate. L-Cysteate <=> Taurine + CO2 (R01682, EC 4.1.1.15, 4.1.1.29). Catalysed by glutamate decarboxylase: GAD1, GAD2; sulfinoalanine decarboxylase / aspartate 1-decarboxylase: GADL1, CSAD.
- Hypotaurine <=> Taurine. Hypotaurine + NADPH + H+ + Oxygen <=> Taurine + NADP+ + H2O (R12959, EC 1.8.1.-). Catalysed by dimethylaniline monooxygenase (N-oxide forming) / hypotaurine monooxygenase: FMO5 (105296313), FMO4 (105299803), 105299804, 105299827, FMO2 (105299828), 105301516.
- Mercaptopyruvate <=> L-Cysteine. L-Cysteine + 2-Oxoglutarate <=> Mercaptopyruvate + Glutamate (R00896, EC 2.6.1.1). Catalysed by aspartate aminotransferase, cytoplasmic: GOT1L1, GOT1; aspartate aminotransferase, mitochondrial: GOT2.
- Phosphoenolpyruvate <=> Pyruvate. Nucleoside triphosphate + Pyruvate <=> NDP + Phosphoenolpyruvate (R02320, EC 2.7.1.40). Catalysed by pyruvate kinase: PKM; pyruvate kinase isozymes R/L: PKLR.
- Oxaloacetate <=> L-Aspartate. L-Aspartate + H2O + Oxygen <=> Oxaloacetate + Ammonia + Hydrogen peroxide (R00357, EC 1.4.3.2). Catalysed by L-amino-acid oxidase: IL4I1, 105304057.
- 2-Oxoglutarate <=> Succinyl-CoA. 2-Oxoglutarate + CoA + NAD+ <=> Succinyl-CoA + CO2 + NADH + H+ (R08549, EC 1.2.1.105). Catalysed by 2-oxoglutarate dehydrogenase E1 component: OGDHL, OGDH; dihydrolipoyl dehydrogenase: DLD; 2-oxoglutarate dehydrogenase E2 component (dihydrolipoamide succinyltransferase): DLST.
- D-Glutamate <=> D-Glutamine. D-Glutamine + H2O <=> D-Glutamate + Ammonia (R01579, EC 3.5.1.2). Catalysed by glutaminase: GLS, GLS2.
- D-Glutamate <=> 5-Oxo-D-proline. D-Glutamate <=> 5-Oxo-D-proline + H2O (R01583, EC 4.2.1.48). Catalysed by D-glutamate cyclase: DGLUCY (105300806).
- trans,trans-Farnesyl diphosphate <=> Squalene. 2 trans,trans-Farnesyl diphosphate + NADPH + H+ <=> Squalene + 2 Diphosphate + NADP+ (R06223, EC 2.5.1.21). Catalysed by farnesyl-diphosphate farnesyltransferase: FDFT1.
- Lanosterol <=> 4,4-Dimethyl-5alpha-cholesta-8,14,24-trien-3beta-ol. Lanosterol + 6 Reduced ferredoxin + 6 H+ + 3 Oxygen <=> 4,4-Dimethyl-5alpha-cholesta-8,14,24-trien-3beta-ol + Formate + 6 Oxidized ferredoxin + 4 H2O (R12323, EC 1.14.15.36). Catalysed by sterol 14alpha-demethylase: 105294534.
- Zymosterol <=> 5alpha-Cholesta-7,24-dien-3beta-ol (R04804, EC 5.3.3.5). Catalysed by cholestenol Delta-isomerase: EBP.
- Desmosterol <=> Cholesterol. Cholesterol + NADP+ <=> Desmosterol + H+ + NADPH (R01457, EC 1.3.1.72). Catalysed by Delta24-sterol reductase: DHCR24.
- 7-Dehydrodesmosterol <=> 7-Dehydrocholesterol. 7-Dehydrodesmosterol + NADPH + H+ <=> 7-Dehydrocholesterol + NADP+ (R07507, EC 1.3.1.72). Catalysed by Delta24-sterol reductase: DHCR24.
- Lathosterol <=> 5alpha-Cholesta-7,24-dien-3beta-ol. Lathosterol + NADP+ <=> 5alpha-Cholesta-7,24-dien-3beta-ol + NADPH + H+ (R05703, EC 1.3.1.72). Catalysed by Delta24-sterol reductase: DHCR24.
- 2-Methylpropanoyl-CoA <=> 2-Methylprop-2-enoyl-CoA. 2-Methylpropanoyl-CoA + Acceptor <=> 2-Methylprop-2-enoyl-CoA + Reduced acceptor (R02661, EC 1.3.8.1, 1.3.8.5, 1.3.8.7, 1.3.99.-). Catalysed by butyryl-CoA dehydrogenase: ACADS; acyl-CoA dehydrogenase: ACADM; short-chain 2-methylacyl-CoA dehydrogenase: ACADSB; isobutyryl-CoA dehydrogenase: ACAD8 (105302934).
- 2-Methylprop-2-enoyl-CoA <=> (S)-3-Hydroxyisobutyryl-CoA. 2-Methylprop-2-enoyl-CoA + H2O <=> (S)-3-Hydroxyisobutyryl-CoA (R04224, EC 4.2.1.17). Catalysed by enoyl-CoA hydratase: ECHS1; enoyl-CoA hydratase / 3-hydroxyacyl-CoA dehydrogenase / 3,2-trans-enoyl-CoA isomerase: EHHADH; enoyl-CoA hydratase / long-chain 3-hydroxyacyl-CoA dehydrogenase: HADHA.
- (S)-3-Hydroxyisobutyryl-CoA <=> (S)-3-Hydroxyisobutyrate. (S)-3-Hydroxyisobutyryl-CoA + H2O <=> CoA + (S)-3-Hydroxyisobutyrate (R05064, EC 3.1.2.4). Catalysed by 3-hydroxyisobutyryl-CoA hydrolase: HIBCH.
- (S)-3-Hydroxyisobutyrate <=> (S)-Methylmalonate semialdehyde. (S)-3-Hydroxyisobutyrate + NAD+ <=> (S)-Methylmalonate semialdehyde + NADH + H+ (R05066, EC 1.1.1.31). Catalysed by 3-hydroxyisobutyrate dehydrogenase: HIBADH (105293183).
- (S)-Methylmalonate semialdehyde <=> Propanoyl-CoA. (S)-Methylmalonate semialdehyde + CoA + NAD+ <=> Propanoyl-CoA + CO2 + NADH + H+ (R00935, EC 1.2.1.27). Catalysed by malonate-semialdehyde dehydrogenase (acetylating) / methylmalonate-semialdehyde dehydrogenase: ALDH6A1.
- (S)-Methylmalonate semialdehyde <=> Methylmalonate. (S)-Methylmalonate semialdehyde + NAD+ + H2O <=> Methylmalonate + NADH + H+ (R03869, EC 1.2.1.3). Catalysed by aldehyde dehydrogenase (NAD+): ALDH2, ALDH3A2, ALDH16A1, 105310579; aldehyde dehydrogenase family 9 member A1: ALDH9A1; aldehyde dehydrogenase family 7 member A1: ALDH7A1.
- (S)-Methylmalonate semialdehyde <=> Methylmalonate. Methylmalonate + Hydrogen peroxide <=> (S)-Methylmalonate semialdehyde + Oxygen + H2O (R03871, EC 1.2.3.1). Catalysed by aldehyde oxidase: 105298171, 105298172.
- (S)-Methylmalonate semialdehyde <=> L-3-Aminoisobutanoate. L-3-Aminoisobutanoate + 2-Oxoglutarate <=> (S)-Methylmalonate semialdehyde + L-Glutamate (R04188, EC 2.6.1.22). Catalysed by 4-aminobutyrate aminotransferase / (S)-3-amino-2-methylpropionate transaminase: ABAT.
- 2-Methylpropanoyl-CoA <=> [Dihydrolipoyllysine-residue (2-methylpropanoyl)transferase] S-(2-methylpropanoyl)dihydrolipoyllysine. 2-Methylpropanoyl-CoA + Enzyme N6-(dihydrolipoyl)lysine <=> CoA + [Dihydrolipoyllysine-residue (2-methylpropanoyl)transferase] S-(2-methylpropanoyl)dihydrolipoyllysine (R02662, EC 2.3.1.168). Catalysed by 2-oxoisovalerate dehydrogenase E2 component (dihydrolipoyl transacylase): DBT.
- (9Z,12Z,15Z)-Octadecatrienoic acid <=> Phosphatidylcholine. Phosphatidylcholine + H2O <=> 1-Acyl-sn-glycero-3-phosphocholine + (9Z,12Z,15Z)-Octadecatrienoic acid (R07859, EC 3.1.1.4). Catalysed by secretory phospholipase A2: PLA2G12B (105288838), PLA2G1B (105289407), PLA2G2D (105290413), PLA2G2C (105290416), PLA2G2E (105290649), PLA2G2A (105290650), PLA2G5 (105290651), PLA2G2F (105290652), 105290970, PLA2G12A (105292997), PLA2G3 (105300893); phospholipase B1, membrane-associated: PLB1 (105299149); cytosolic phospholipase A2: PLA2G4D (105288668), PLA2G4F (105288669), PLA2G4B (105288785), PLA2G4E (105288787), PLA2G4A (105295052); calcium-independent phospholipase A2: PLA2G6 (105288318); HRAS-like suppressor 3: 105297827.
- Phosphatidylcholine <=> Phosphatidate. Phosphatidylcholine + H2O <=> Phosphatidate + Choline (R01310, EC 3.1.4.4). Catalysed by phospholipase D1/2: PLD2 (105291755), PLD1 (105306010); phospholipase D3/4: PLD3 (105300210), PLD4 (105303884).
- Phosphatidylcholine <=> Phosphatidylserine. Phosphatidylcholine + L-Serine <=> Phosphatidylserine + Choline (R07377). Catalysed by phosphatidylserine synthase 1: PTDSS1 (105300600).
- (9Z,12Z,15Z)-Octadecatrienoic acid <=> Phosphatidylcholine. Phosphatidylcholine + H2O <=> 2-Acyl-sn-glycero-3-phosphocholine + (9Z,12Z,15Z)-Octadecatrienoic acid (R07860, EC 3.1.1.32). Catalysed by HRAS-like suppressor 3: 105297827.
- Phenylpyruvate <=> 2-Hydroxyphenylacetate. Phenylpyruvate + Oxygen <=> 2-Hydroxyphenylacetate + CO2 (R01372, EC 1.13.11.27). Catalysed by 4-hydroxyphenylpyruvate dioxygenase: HPD.
- Phenylpyruvate <=> 2-Hydroxy-3-phenylpropenoate (R01378, EC 5.3.2.1). Catalysed by phenylpyruvate tautomerase: MIF (105289341).
- L-Phenylalanine <=> Phenylpyruvate. L-Phenylalanine + H2O + Oxygen <=> Phenylpyruvate + Ammonia + Hydrogen peroxide (R00689, EC 1.4.3.2). Catalysed by L-amino-acid oxidase: IL4I1, 105304057.
- Phenylacetic acid <=> Phenylacetaldehyde. Phenylacetaldehyde + NAD+ + H2O <=> Phenylacetic acid + NADH + H+ (R02536, EC 1.2.1.5). Catalysed by aldehyde dehydrogenase (NAD(P)+): ALDH3A1, ALDH3B2.
- Phenylacetic acid <=> Phenylacetaldehyde. Phenylacetaldehyde + NADP+ + H2O <=> Phenylacetic acid + NADPH + H+ (R02537, EC 1.2.1.5). Catalysed by aldehyde dehydrogenase (NAD(P)+): ALDH3A1, ALDH3B2.
- 3-Fumarylpyruvate <=> Fumarate + Pyruvate. 3-Fumarylpyruvate + H2O <=> Fumarate + Pyruvate (R01085, EC 3.7.1.5). Catalysed by acylpyruvate hydrolase: FAHD1 (105303318).
- Gentisate aldehyde <=> 2,5-Dihydroxybenzoate. 2,5-Dihydroxybenzoate + Hydrogen peroxide <=> Gentisate aldehyde + Oxygen + H2O (R02657, EC 1.2.3.1). Catalysed by aldehyde oxidase: 105298171, 105298172.
- L-Phenylalanine <=> Phenethylamine. L-Phenylalanine <=> Phenethylamine + CO2 (R00699, EC 4.1.1.28). Catalysed by aromatic-L-amino-acid/L-tryptophan decarboxylase: DDC.
- L-Phenylalanine <=> L-Tyrosine. Tetrahydrobiopterin + L-Phenylalanine + Oxygen <=> Dihydrobiopterin + L-Tyrosine + H2O (R01795, EC 1.14.16.1). Catalysed by phenylalanine-4-hydroxylase: PAH (105288277).
- L-Tyrosine + 3,4-Dihydroxy-L-phenylalanine <=> Dopaquinone. 3,4-Dihydroxy-L-phenylalanine + L-Tyrosine + Oxygen <=> Dopaquinone + 3,4-Dihydroxy-L-phenylalanine + H2O (R02078, EC 1.14.18.1). Catalysed by tyrosinase: TYR.
- 3-(4-Hydroxyphenyl)pyruvate <=> 2-Hydroxy-3-(4-hydroxyphenyl)propenoate (R03342, EC 5.3.2.1). Catalysed by phenylpyruvate tautomerase: MIF.
- 4-Hydroxyphenylacetaldehyde <=> 4-Hydroxyphenylacetate. 4-Hydroxyphenylacetaldehyde + NAD+ + H2O <=> 4-Hydroxyphenylacetate + NADH + H+ (R02695, EC 1.2.1.5). Catalysed by aldehyde dehydrogenase (NAD(P)+): ALDH3A1, ALDH3B2.
- 4-Hydroxyphenylacetaldehyde <=> 4-Hydroxyphenylacetate. 4-Hydroxyphenylacetaldehyde + NADP+ + H2O <=> 4-Hydroxyphenylacetate + NADPH + H+ (R02697, EC 1.2.1.5). Catalysed by aldehyde dehydrogenase (NAD(P)+): ALDH3A1, ALDH3B2.
- Mandelonitrile <=> Prunasin. Prunasin + H2O <=> Mandelonitrile + D-Glucose (R02558, EC 3.2.1.21). Catalysed by beta-glucosidase: 105295503.
- Prunasin <=> Amygdalin. Prunasin + D-Glucose <=> Amygdalin + H2O (R02985, EC 3.2.1.21). Catalysed by beta-glucosidase: 105295503.
- Quercetin <=> Isoquercitrin. Isoquercitrin + H2O <=> Quercetin + beta-D-Glucose (R13065, EC 3.2.1.21). Catalysed by beta-glucosidase: 105295503.
- 4-Coumaryl alcohol <=> p-Hydroxyphenyl lignin (R04007, EC 1.11.1.7). Catalysed by peroxiredoxin 6: PRDX6 (105299793).
- Coniferyl alcohol <=> Guaiacyl lignin (R02596, EC 1.11.1.7). Catalysed by peroxiredoxin 6: PRDX6.
- Sinapyl alcohol <=> Syringyl lignin (R03919, EC 1.11.1.7). Catalysed by peroxiredoxin 6: PRDX6.
- cis-Aconitate <=> Itaconate. cis-Aconitate <=> Itaconate + CO2 (R02243, EC 4.1.1.6). Catalysed by aconitate decarboxylase: ACOD1 (105304174).
- Citrate <=> beta-Citryl-L-glutamate. ATP + Citrate + L-Glutamate <=> ADP + Orthophosphate + beta-Citryl-L-glutamate (R10677, EC 6.3.1.17). Catalysed by beta-citrylglutamate/N-acetylaspartylglutamate synthase: RIMKLB (105295916).
- 3-Phospho-D-glyceroyl phosphate <=> 2,3-Bisphospho-D-glycerate (R01662, EC 5.4.2.4). Catalysed by bisphosphoglycerate/phosphoglycerate mutase: BPGM.
- 2,3-Bisphospho-D-glycerate <=> 3-Phospho-D-glycerate. 2,3-Bisphospho-D-glycerate + Protein histidine <=> 3-Phospho-D-glycerate + Protein N(tau)-phospho-L-histidine (R01516, EC 5.4.2.11). Catalysed by bisphosphoglycerate/phosphoglycerate mutase: BPGM.
- 2,3-Bisphospho-D-glycerate <=> 2-Phospho-D-glycerate. 2,3-Bisphospho-D-glycerate + H2O <=> 2-Phospho-D-glycerate + Orthophosphate (R09532, EC 3.1.3.80). Catalysed by multiple inositol-polyphosphate phosphatase / 2,3-bisphosphoglycerate 3-phosphatase: MINPP1 (105293116).
- D-Ribulose 5-phosphate <=> D-Ribulose. ATP + D-Ribulose <=> ADP + D-Ribulose 5-phosphate (R01526, EC 2.7.1.47). Catalysed by D-ribulokinase: FGGY (105303435).
- GTP <=> GMP. GTP + H2O <=> GMP + Diphosphate (R00426, EC 3.6.1.9). Catalysed by ectonucleotide pyrophosphatase/phosphodiesterase family member 1/3: ENPP3, ENPP1.
- GMP <=> GDP. GDP + H2O <=> GMP + Orthophosphate (R00328, EC 3.6.1.5, 3.6.1.6). Catalysed by apyrase: ENTPD3, ENTPD8, ENTPD1; ectonucleoside triphosphate diphosphohydrolase 5/6: 105299241, ENTPD6 (105304071); ectonucleoside triphosphate diphosphohydrolase 4: ENTPD4 (105304713).
- GDP <=> GTP. GTP + H2O <=> GDP + Orthophosphate (R00335, EC 3.6.1.5). Catalysed by apyrase: ENTPD3, ENTPD8, ENTPD1.
- Guanosine 3'-diphosphate 5'-triphosphate <=> Guanosine 3',5'-bis(diphosphate). Guanosine 3'-diphosphate 5'-triphosphate + H2O <=> Guanosine 3',5'-bis(diphosphate) + Orthophosphate (R03409, EC 3.6.1.11). Catalysed by exopolyphosphatase: PRUNE1 (105303825).
- Guanosine 3',5'-bis(diphosphate) <=> GDP. Guanosine 3',5'-bis(diphosphate) + H2O <=> GDP + Diphosphate (R00336, EC 3.1.7.2). Catalysed by guanosine-3',5'-bis(diphosphate) 3'-pyrophosphohydrolase: HDDC3 (105302878).
- GDP <=> GTP. GTP + Pyruvate <=> GDP + Phosphoenolpyruvate (R00430, EC 2.7.1.40). Catalysed by pyruvate kinase: PKM; pyruvate kinase isozymes R/L: PKLR.
- GTP <=> 3',5'-Cyclic GMP. GTP <=> 3',5'-Cyclic GMP + Diphosphate (R00434, EC 4.6.1.1, 4.6.1.2). Catalysed by adenylate cyclase 1: 105308299; adenylate cyclase 2: ADCY2 (105299581); adenylate cyclase 3: ADCY3 (105289813); adenylate cyclase 4: ADCY4 (105309400); adenylate cyclase 5: ADCY5 (105288850); adenylate cyclase 6: ADCY6 (105297518); adenylate cyclase 7: ADCY7 (105292087); adenylate cyclase 8: ADCY8 (105301250); adenylate cyclase 9: ADCY9 (105303095); adenylate cyclase 10: 105288555, ADCY10 (105301508); guanylate cyclase soluble subunit alpha: GUCY1A1 (105292195), GUCY1A2 (105297478); guanylate cyclase soluble subunit beta: GUCY1B1 (105292196), 105298913; heat-stable enterotoxin receptor: GUCY2C (105302778); guanylate cyclase 2D/E: GUCY2D (105291238), 105297649; guanylate cyclase 2F: GUCY2F (105301583); atrial natriuretic peptide receptor 1: NPR1 (105306167); atrial natriuretic peptide receptor 2: NPR2 (105306470); guanylate cyclase 2G: 105291506.
- 3',5'-Cyclic GMP <=> GMP. 3',5'-Cyclic GMP + H2O <=> GMP (R01234, EC 3.1.4.17, 3.1.4.35). Catalysed by rod cGMP-specific 3',5'-cyclic phosphodiesterase subunit alpha: PDE6A (105299479); cGMP-inhibited 3',5'-cyclic phosphodiesterase B: PDE3B (105301483); dual 3',5'-cyclic-AMP and -GMP phosphodiesterase 11: PDE11A (105289998); calcium/calmodulin-dependent 3',5'-cyclic nucleotide phosphodiesterase: PDE1A (105289761), PDE1C (105293685), PDE1B (105302622); rod cGMP-specific 3',5'-cyclic phosphodiesterase subunit beta: PDE6B (105309867); cone cGMP-specific 3',5'-cyclic phosphodiesterase subunit alpha': PDE6C (105293068); retinal rod rhodopsin-sensitive cGMP 3',5'-cyclic phosphodiesterase subunit delta: PDE6D (105308012); retinal rod rhodopsin-sensitive cGMP 3',5'-cyclic phosphodiesterase subunit gamma: PDE6G (105301151); retinal cone rhodopsin-sensitive cGMP 3',5'-cyclic phosphodiesterase subunit gamma: PDE6H (105300637); high affinity cGMP-specific 3',5'-cyclic phosphodiesterase 9: PDE9A (105309573); cGMP-specific 3',5'-cyclic phosphodiesterase: PDE5A (105299165); cGMP-dependent 3',5'-cyclic phosphodiesterase: PDE2A (105303688); cAMP and cAMP-inhibited cGMP 3',5'-cyclic phosphodiesterase 10: PDE10A (105302218); cGMP-inhibited 3',5'-cyclic phosphodiesterase A: 105306548.
- Guanine <=> GMP. GMP + Diphosphate <=> Guanine + 5-Phospho-alpha-D-ribose 1-diphosphate (R01229, EC 2.4.2.8). Catalysed by hypoxanthine phosphoribosyltransferase: HPRT1 (105308114).
- Xanthine <=> Xanthosine 5'-phosphate. Xanthosine 5'-phosphate + Diphosphate <=> Xanthine + 5-Phospho-alpha-D-ribose 1-diphosphate (R02142, EC 2.4.2.8). Catalysed by hypoxanthine phosphoribosyltransferase: HPRT1.
- Xanthosine 5'-phosphate <=> Xanthosine. Xanthosine 5'-phosphate + H2O <=> Xanthosine + Orthophosphate (R02719, EC 3.1.3.5). Catalysed by 5'-nucleotidase: 105289824, NT5M, 105294543, 105309667, NT5C1A; 5'-nucleotidase: NT5E.
- Xanthosine <=> Xanthine. Xanthosine + Orthophosphate <=> Xanthine + alpha-D-Ribose 1-phosphate (R02297, EC 2.4.2.1). Catalysed by purine-nucleoside phosphorylase: PNP.
- 1-Methylxanthine <=> 1,7-Dimethylxanthine. 1,7-Dimethylxanthine <=> 1-Methylxanthine (R07943, EC 1.14.14.1). Catalysed by cytochrome P450 family 1 subfamily A2: 111732470.
- 1,7-Dimethylxanthine <=> 5-Acetylamino-6-formylamino-3-methyluracil (R07940, EC 2.3.1.5). Catalysed by arylamine N-acetyltransferase: 105310958, 105311124, 105311126, 105311249, 105311413.
- 1,7-Dimethylxanthine <=> 1,7-Dimethyluric acid (R07945, EC 1.14.14.1). Catalysed by cytochrome P450 family 1 subfamily A2: 111732470.
- 1,7-Dimethylxanthine <=> 1,7-Dimethyluric acid. 1,7-Dimethylxanthine + Oxygen + H2O <=> 1,7-Dimethyluric acid + Hydrogen peroxide (R07977, EC 1.17.3.2). Catalysed by xanthine dehydrogenase/oxidase: XDH.
- dGTP <=> dGMP. dGTP + H2O <=> dGMP + Diphosphate (R01855, EC 3.6.1.-). Catalysed by XTP/dITP diphosphohydrolase: ITPA (105298428).
- Deoxyguanosine <=> dGMP. ATP + Deoxyguanosine <=> ADP + dGMP (R01967, EC 2.7.1.113). Catalysed by deoxycitidine/deoxyadenosine/deoxyguanosine kinase: DCK (105292330); deoxyguanosine kinase: DGUOK (105290749).
- Deoxyguanosine <=> dGMP. dGMP + H2O <=> Deoxyguanosine + Orthophosphate (R01968, EC 3.1.3.5, 3.1.3.89). Catalysed by 5'-nucleotidase: 105289824, NT5M, 105294543, 105309667, NT5C1A; 5'-deoxynucleotidase: HDDC2 (105291185); 5'-nucleotidase: NT5E.
- Deoxyguanosine <=> Guanine. Deoxyguanosine + Orthophosphate <=> Guanine + 2-Deoxy-D-ribose 1-phosphate (R01969, EC 2.4.2.1). Catalysed by purine-nucleoside phosphorylase: PNP.
- Dihydrofolate <=> Folate. Dihydrofolate + NAD+ <=> Folate + NADH + H+ (R02235, EC 1.5.1.3). Catalysed by dihydrofolate reductase: DHFR.
- Folate <=> Tetrahydrofolate. Tetrahydrofolate + 2 NAD+ <=> Folate + 2 NADH + 2 H+ (R00937, EC 1.5.1.3). Catalysed by dihydrofolate reductase: DHFR.
- Tetrahydrofolate <=> 10-Formyltetrahydrofolate. 10-Formyltetrahydrofolate + NADP+ + H2O <=> Tetrahydrofolate + CO2 + NADPH + H+ (R00941, EC 1.5.1.6). Catalysed by formyltetrahydrofolate dehydrogenase: ALDH1L1 (105302834), ALDH1L2 (105310852).
- 5,10-Methylenetetrahydrofolate <=> 5-Methyltetrahydrofolate. 5-Methyltetrahydrofolate + NADP+ <=> 5,10-Methylenetetrahydrofolate + NADPH + H+ (R01224, EC 1.5.1.53). Catalysed by methylenetetrahydrofolate reductase (NADPH): MTHFR (105294362).
- Folinic acid <=> 5,10-Methenyltetrahydrofolate. ATP + Folinic acid + H+ <=> ADP + Orthophosphate + 5,10-Methenyltetrahydrofolate (R02301, EC 6.3.3.2). Catalysed by 5-formyltetrahydrofolate cyclo-ligase: 105301623.
- Tetrahydrofolate <=> 10-Formyltetrahydrofolate. L-Methionyl-tRNA + 10-Formyltetrahydrofolate <=> Tetrahydrofolate + N-Formylmethionyl-tRNA (R03940, EC 2.1.2.9). Catalysed by methionyl-tRNA formyltransferase: MTFMT (105294309).
